Urea cycle in Enterococcus faecalis B4267
Subsystem of AGORA2 Enterococcus faecalis B4267, a genome-scale metabolic model of Enterococcus faecalis B4267, version 2.01. It holds 4 reactions and 1 gene.

1. L-Glutamate 5-Semialdehyde Dehydratase (Spontaneous)
   L-Glutamate 5-semialdehyde → 1-Pyrroline-5-carboxylate + H2O + H+  (cytosol)

2. ornithine carbamoyltransferase, EC 2.1.3.3
   Carbamoyl phosphate + Ornithine ⇌ L-citrulline + H+ + phosphate  (cytosol)
   Genes: 1157404.3.145_21.peg

3. Ornithine Decarboxylase, EC 4.1.1.17
   H+ + Ornithine → CO2 + Putrescine  (cytosol)

4. Spermidine Synthase, EC 2.5.1.16
   S-Adenosylmethioninamine + Putrescine → 5-Methylthioadenosine + H+ + Spermidine  (cytosol)